One subsystem of Path2Models BMID000000142345, a genome-scale metabolic model of Helicobacter cinaedi (strain PAGU611): 3 reactions and 3 genes.
The model assigns no subsystems; reactions are grouped by the KEGG pathway of their KEGG reaction, so a group may be only a fragment of its pathway. Arrows are two-way because the pipeline did not curate directions.

1. D-Ribulose-5-phosphate 3-epimerase, EC 5.1.3.1
   D-xylulose 5-phosphate(2-) <=> D-ribulose 5-phosphate(2-)  (intracellular)
   Genes: rpe
   KEGG R01529

2. UTP:alpha-D-glucose-1-phosphate uridylyltransferase, EC 2.7.7.9
   H(+) + diphosphate(3-) + UDP-D-glucose(2-) <=> H(+) + UTP (3-) + alpha-D-glucose 1-phosphate(2-)  (intracellular)
   Genes: galU
   KEGG R00289

3. UDP-glucose:NAD+ 6-oxidoreductase, EC 1.1.1.22
   H2O + UDP-D-glucose(2-) + 2 NAD(+) <=> 3 H(+) + 2 NADH(2-) + UDP-alpha-D-glucuronate(3-)  (intracellular)
   Genes: HCN_RS12615
   KEGG R00286

Subsystem: Pentose and glucuronate interconversions